Glycerolipid metabolism in Geobacter sp. (strain FRC-32)
Subsystem of Path2Models BMID000000141124, a genome-scale metabolic model of Geobacter sp. (strain FRC-32). It holds 4 reactions and 6 genes.
The model assigns no subsystems; reactions are grouped by the KEGG pathway of their KEGG reaction, so a group may be only a fragment of its pathway. Arrows are two-way because the pipeline did not curate directions.

1. acyl-CoA:1-acyl-sn-glycerol-3-phosphate 2-O-acyltransferase (MNXR7806_i), EC 2.3.1.51
   a 1,2-diacylglycerol-3-phosphate + CoA <=> 1-acyl-sn-glycerol 3-phosphate + acyl-CoA  (intracellular)
   Genes: Geob_0405 or Geob_3471 or Geob_3798

2. acyl-CoA:sn-glycerol-3-phosphate 1-O-acyltransferase (MNXR6027_i), EC 2.3.1.15
   CoA + 1-acyl-sn-glycerol 3-phosphate <=> acyl-CoA + sn-glycerol 3-phosphate(2-)  (intracellular)
   Genes: Geob_0816 or Geob_2611

3. ATP:1,2-diacylglycerol 3-phosphotransferase (MNXR1417_i), EC 2.7.1.107
   H(+) + a 1,2-diacylglycerol-3-phosphate + ADP <=> ATP + 1,2-diacyl-sn-glycerol  (intracellular)
   Genes: Geob_3096

4. 1,2-diacyl-sn-glycerol 3-phosphate phosphohydrolase (MNXR4097_i), EC 3.1.3.4, 3.1.3.81
   1,2-diacyl-sn-glycerol + phosphate <=> a 1,2-diacylglycerol-3-phosphate + H2O  (intracellular)
   Genes: Geob_3096